Drug metabolism in Salmonella enterica subsp enterica serovar Typhi str ST0208
Subsystem of AGORA2 Salmonella enterica subsp enterica serovar Typhi str ST0208, a genome-scale metabolic model of Salmonella enterica subsp enterica serovar Typhi str ST0208, version 2.01. It holds 12 reactions and 4 genes.

1. Dihydrouracil Dehydrogenase (NADP) (5,6-dihydro-fluorouracil) (56DFURADH)
   5,6-Dihydro-5-fluorouracil + NADP+ <-> 5-Fluorouracil + H+ + NADPH  (cytosol)
   Genes: 1176487.3.1530_36.peg or 1176487.3.1531_36.peg

2. 5-aminosalicylic acid acetylation (AC5ASAc)
   5-Aminosalicylic Acid (Mesalamine) + Acetyl-CoA -> N-Acetyl-5-Aminosalicylic Acid + CoA  (cytosol)
   Genes: 1176487.3.1117_48.peg

3. Chloramphenicol Microbiota nitroreduction, periplasmatic (CAP_NRepp)
   Chloramphenicol [periplasm] + H+ [cytosol] + NADPH [cytosol] <-> H2O [cytosol] + NADP+ [cytosol] + Nitrosochloramphenicol [periplasm]

4. Cytochrome Cbb3 oxidase (Ubiquinol), periplasmatic (CCOuqpp)
   4 H+ [cytosol] + 0.5 O2 [cytosol] + Ubiquinol-8 [cytosol] -> H2O [cytosol] + 4 H+ [periplasm] + Ubiquinone-8 [cytosol]

5. Clonazepam Microbiota nitroreduction, periplasmatic (CZP_NRepp)
   Clonazepam [periplasm] + 3 H+ [cytosol] + 3 NADPH [cytosol] <-> 7-Aminoclonazepam [periplasm] + 2 H2O [cytosol] + 3 NADP+ [cytosol]

6. Cytosine Deaminase (5-Fluorocytosine) (FCSND)
   5-Fluorocytosine + H2O + H+ -> 5-Fluorouracil + Ammonium  (cytosol)
   Genes: 1176487.3.162.peg

7. H+/K+ Gastric/Non-Gastric P-ATPase And ABC ATPase, periplasmatic (HKtpp), EC 3.6.3.10, 3.6.3.12
   ATP [cytosol] + H2O [cytosol] + potassium [periplasm] -> ADP [cytosol] + H+ [periplasm] + potassium [cytosol] + phosphate [cytosol]

8. 5-aminosalicylic acid acetylation (ISNZDAc)
   Acetyl-CoA + Isoniazid <-> N-Acetylisoniazid + CoA  (cytosol)
   Genes: 1176487.3.1117_48.peg

9. Nitrazepam Microbiota nitroreduction, periplasmatic (NZP_NRepp)
   3 H+ [periplasm] + 3 NADPH [cytosol] + Nitrazepam, Benzalin, Neozepam [periplasm] <-> 7-Amino Nitrozepam [periplasm] + 2 H2O [periplasm] + 3 NADP+ [cytosol]

10. Selenate reductase (2-demethylmenaquinone), periplasmatic (SELRdmqpp)
   2-Demethylmenaquinol 8 [cytosol] + selenate [periplasm] -> 2-Demethylmenaquinone 8 [cytosol] + H2O [periplasm] + selenite [periplasm]

11. Selenate reductase (Menaquinol), periplasmatic (SELRmqpp)
   Menaquinol 8 [cytosol] + selenate [periplasm] -> H2O [periplasm] + Menaquinone 8 [cytosol] + selenite [periplasm]

12. NAD(P) transhydrogenase, periplasmatic (THD2pp), EC 1.6.1.1
   2 H+ [periplasm] + NADH [cytosol] + NADP+ [cytosol] -> 2 H+ [cytosol] + NAD+ [cytosol] + NADPH [cytosol]

Genes: 1176487.3.1530_36.peg, 1176487.3.1531_36.peg, 1176487.3.1117_48.peg, 1176487.3.162.peg